One subsystem of Path2Models BMID000000141009, a genome-scale metabolic model of Thermovirga lienii (strain ATCC BAA-1197 / DSM 17291 / Cas60314): 12 reactions and 16 genes.
The model assigns no subsystems; reactions are grouped by the KEGG pathway of their KEGG reaction, so a group may be only a fragment of its pathway. Arrows are two-way because the pipeline did not curate directions.

1. CDP-diacylglycerol:L-serine 3-phosphatidyltransferase, EC 2.7.8.8
   H(+) + CMP + 3-sn-phosphatidyl-L-serine <-> a CDP-diacylglycerol + L-serine  (intracellular)
   Genes: Tlie_0395 or MetaCyc_GH7T_395_MONOMER
   KEGG R01800

2. CTP:phosphatidate cytidyltransferase, EC 2.7.7.41
   H(+) + diphosphate(3-) + a CDP-diacylglycerol <-> H(+) + a 1,2-diacylglycerol-3-phosphate + CTP(3-)  (intracellular)
   Genes: Tlie_1050 or MetaCyc_GH7T_517_MONOMER or MetaCyc_GH7T_1085_MONOMER
   KEGG R01799

3. acyl-CoA:1-acyl-sn-glycerol-3-phosphate 2-O-acyltransferase, EC 2.3.1.51
   a 1,2-diacylglycerol-3-phosphate + CoA <-> 1-acyl-sn-glycerol 3-phosphate + acyl-CoA  (intracellular)
   Genes: Tlie_1127
   KEGG R02241

4. acyl-CoA:sn-glycerol-3-phosphate 1-O-acyltransferase, EC 2.3.1.15
   CoA + 1-acyl-sn-glycerol 3-phosphate <-> acyl-CoA + sn-glycerol 3-phosphate(2-)  (intracellular)
   Genes: Tlie_1105 or Tlie_1405
   KEGG R00851

5. sn-Glycerol-3-phosphate:NAD+ 2-oxidoreductase, EC 1.1.1.261, 1.1.1.8, 1.1.1.94
   H(+) + NADH(2-) + glycerone phosphate <-> sn-glycerol 3-phosphate(2-) + NAD(+)  (intracellular)
   Genes: Tlie_0361
   KEGG R00842

6. sn-Glycerol-3-phosphate:NADP+ 2-oxidoreductase, EC 1.1.1.261, 1.1.1.94
   H(+) + NADPH + glycerone phosphate <-> NADP(+) + sn-glycerol 3-phosphate(2-)  (intracellular)
   Genes: Tlie_0361
   KEGG R00844

7. Phosphatidylglycerophosphate phosphohydrolase, EC 3.1.3.27
   H2O + 3-(3-sn-phosphatidyl)-sn-glycerol 1-phosphate <-> sn-glycerol 3-phosphate(2-) + phosphate  (intracellular)
   Genes: Tlie_0850 or MetaCyc_GH7T_873_MONOMER
   KEGG R02029

8. CDP-diacylglycerol:sn-glycerol-3-phosphate 3-phosphatidyltransferase, EC 2.7.8.5
   H(+) + CMP + 3-(3-sn-phosphatidyl)-sn-glycerol 1-phosphate <-> a CDP-diacylglycerol + sn-glycerol 3-phosphate(2-)  (intracellular)
   Genes: Tlie_1331 or MetaCyc_GH7T_1384_MONOMER
   KEGG R01801

9. CDP-diacylglycerol:phosphatidylglycerol 3-phosphatidyltransferase, EC 2.7.8.-, 2.7.8.5
   H(+) + CMP + a cardiolipin <-> a CDP-diacylglycerol + sn-glycerol 3-phosphate(2-)  (intracellular)
   Genes: Tlie_1663
   KEGG R02030

10. R07390, EC 2.7.8.-
   alditol + a cardiolipin <-> 2 sn-glycerol 3-phosphate(2-)  (intracellular)
   Genes: Tlie_1663
   KEGG R07390

11. L-1-phosphatidylethanolamine:L-serine phosphatidyltransferase, EC 2.7.8.29
   ethanolamine + 3-sn-phosphatidyl-L-serine <-> sn-glycero-3-phosphoethanolamine zwitterion + L-serine  (intracellular)
   Genes: Tlie_0394
   KEGG R07376

12. Phsophatidyl-L-serine carboxy-lyase, EC 4.1.1.65
   H(+) + 3-sn-phosphatidyl-L-serine <-> CO(2) + sn-glycero-3-phosphoethanolamine zwitterion  (intracellular)
   Genes: Tlie_0394 or MetaCyc_GH7T_394_MONOMER
   KEGG R02055

Subsystem: Glycerophospholipid metabolism